reduced_model_ZeLa_P4_Bio144 (LewisLabUCSD/iCHO3K): TRANSPORT, LYSOSOMAL
Organism: an organism or community that the file does not name
70 reactions and 14 genes.

reaction | equation | compartment | EC | gene rule | PMID
6-glutamyl-10FTHF transport, lysosomal | 10-formyltetrahydrofolate-[glu](6) [cytosol] → 10-formyltetrahydrofolate-[glu](6) [lysosome] | several | - | - | -
7-glutamyl-10FTHF transport, lysosomal | 10-formyltetrahydrofolate-[glu](7) [cytosol] → 10-formyltetrahydrofolate-[glu](7) [lysosome] | several | - | - | -
10-Formyltetrahydrofolate lysosomal transport via diffusion | 10-formyltetrahydrofolate [cytosol] ⇌ 10-formyltetrahydrofolate [lysosome] | several | - | - | -
6-glutamyl-DHF transport, lysosomal | haxglutamyl folate (dhf) [cytosol] → haxglutamyl folate (dhf) [lysosome] | several | - | - | -
7-glutamyl-DHF transport, lysosomal | heptaglutamyl folate (dhf) [cytosol] → heptaglutamyl folate (dhf) [lysosome] | several | - | - | -
7-glutamyl-THF transport, lysosomal | heptaglutamyl folate (thf) [cytosol] → heptaglutamyl folate (thf) [lysosome] | several | - | - | -
acgagbside hs intracellular transport | alpha galnac globoside [cytosol] ⇌ alpha galnac globoside [lysosome] | several | - | - | -
N-acetyl-galactosamine lysosomal efflux | n-acetyl-d-galactosamine [lysosome] → n-acetyl-d-galactosamine [cytosol] | several | - | - | -
N-acetyl-glucosamine lysosomal efflux | n-acetyl-d-glucosamine [lysosome] ⇌ n-acetyl-d-glucosamine [cytosol] | several | - | - | -
N-acetylneuraminate transport into lysososme | H+ [cytosol] + n-acetylneuraminate [cytosol] ⇌ H+ [lysosome] + n-acetylneuraminate [lysosome] | several | - | Slc17a5 | -
adenosine facilated transport from lysosome | adenosine [lysosome] ⇌ adenosine [cytosol] | several | - | Slc29a3 | -
BiGGRxn76 | hyaluronan [cytosol] ⇌ hyaluronan [lysosome] | several | - | Hyal2 or Hyal1 or Hyal3 or Hyal4 or Cemip2 or LOC100759710 or LOC100759996 or LOC100760289 or Cemip or LOC100764094 or LOC100767253 or LOC103158809 | -
choline phosphate intracellular transport | choline phosphate c5h13no4p [cytosol] ⇌ choline phosphate c5h13no4p [lysosome] | several | - | - | -
CoA transport in lysosome via diffusion | CoA [cytosol] ⇌ CoA [lysosome] | several | - | - | -
Intracellular Transport of Cervonic Acid, C22:6 N-3 | cervonic acid, c22:6 n-3 [lysosome] ⇌ cervonic acid, c22:6 n-3 [cytosol] | several | - | - | -
chondroitin sulfate A transport, extracellular to lysosome | chondroitin sulfate a (galnac4s-glca) proteoglycan [extracellular space] → chondroitin sulfate a (galnac4s-glca) proteoglycan [lysosome] | several | - | - | -
chondroitin sulfate B transport, extracellular to lysosome | chondroitin sulfate b / dermatan sulfate (idoa2s-galnac4s) proteoglycan [extracellular space] → chondroitin sulfate b / dermatan sulfate (idoa2s-galnac4s) proteoglycan [lysosome] | several | - | - | -
chondroitin sulfate C transport, extracellular to lysosome | chondroitin sulfate c (galnac6s-glca) proteoglycan [extracellular space] → chondroitin sulfate c (galnac6s-glca) proteoglycan [lysosome] | several | - | - | -
chondroitin sulfate D transport, extracellular to lysosome | chondroitin sulfate d (glcnac6s-glca2s) proteoglycan [extracellular space] → chondroitin sulfate d (glcnac6s-glca2s) proteoglycan [lysosome] | several | - | - | -
chondroitin sulfate E transport, extracellular to lysosome | chondroitin sulfate e (galnac4,6dis-glca) proteoglycan [extracellular space] → chondroitin sulfate e (galnac4,6dis-glca) proteoglycan [lysosome] | several | - | - | -
DDRxns183 | maltotriose c18h32o16 [lysosome] ⇌ maltotriose c18h32o16 [extracellular space] | several | - | - | -
dihydrofolate reversible lysosomal transport | 7,8-dihydrofolate [cytosol] ⇌ 7,8-dihydrofolate [lysosome] | several | - | - | -
digalside hs intracellular transport | digalactosylceramide [cytosol] ⇌ digalactosylceramide [lysosome] | several | - | - | -
L-fucose efflux from lysosome | l-fucose [lysosome] → l-fucose [cytosol] | several | - | - | -
galactose efflux from lysosome | d-galactose [lysosome] → d-galactose [cytosol] | several | - | - | -
glucose efflux from lysosome | d-glucose [lysosome] → d-glucose [cytosol] | several | - | - | -
glucuronate transport, lysososme | H+ [cytosol] + d-glucuronate [cytosol] ⇌ H+ [lysosome] + d-glucuronate [lysosome] | several | - | Slc17a5 | -
Glutamate transport, lysosomal | l-glutamate(1-) [lysosome] → l-glutamate(1-) [cytosol] | several | - | - | -
Ganglioside Gm1 Endocytosis | ganglioside gm1 [extracellular space] → ganglioside gm1 [lysosome] | several | - | - | -
guanosine facilated transport from lysosome | guanosine [lysosome] ⇌ guanosine [cytosol] | several | - | Slc29a3 | -
heparan sulfate transport, extracellular to lysosome | heparan sulfate proteoglycan [extracellular space] → heparan sulfate proteoglycan [lysosome] | several | - | - | -
iduronate transport into lysososme | H+ [cytosol] + l-iduronate [cytosol] ⇌ H+ [lysosome] + l-iduronate [lysosome] | several | - | Slc17a5 | -
keratan sulfate II (core 2) transport, extracellular to lysosome | keratan sulfate ii (core 2-linked) [extracellular space] → keratan sulfate ii (core 2-linked) [lysosome] | several | - | - | -
keratan sulfate II (core 4) transport, extracellular to lysosome | keratan sulfate ii (core 4-linked) [extracellular space] → keratan sulfate ii (core 4-linked) [lysosome] | several | - | - | -
keratan sulfate I transport, extracellular to lysosome | keratan sulfate i [extracellular space] → keratan sulfate i [lysosome] | several | - | - | -
lactose transport from cytosol to lysosome (via autophagocytosis) | lactose [cytosol] → lactose [lysosome] | several | - | - | -
mannose efflux from lysosome | d-mannose [lysosome] → d-mannose [cytosol] | several | - | - | -
n2m2nmasn transport, extracellular to lysosome | n-acetyl-beta-d-glucosaminyl-1,2-alpha-d-mannosyl-1,3-(n-acetyl-beta-d-glucosaminyl-1,2-alpha-d-mannosyl-1,6)-(n-acetyl-beta-d-glucosaminyl-1,4)-beta-d-mannosyl-1,4-n-acetyl-beta-d-glucosaminyl-r [extracellular space] → n-acetyl-beta-d-glucosaminyl-1,2-alpha-d-mannosyl-1,3-(n-acetyl-beta-d-glucosaminyl-1,2-alpha-d-mannosyl-1,6)-(n-acetyl-beta-d-glucosaminyl-1,4)-beta-d-mannosyl-1,4-n-acetyl-beta-d-glucosaminyl-r [lysosome] | several | - | - | -
fatty acid intracellular transport | rtotal c [cytosol] ⇌ rtotal c [lysosome] | several | - | - | -
s2l2n2m2masn transport, extracellular to lysosome | de-fuc form of pa6 [extracellular space] → de-fuc form of pa6 [lysosome] | several | - | - | -
Sulfate transport (lysosome) | sulfate [lysosome] ⇌ sulfate [cytosol] | several | - | - | -
sphingosine intracellular transport | sphingosine cytosol [cytosol] ⇌ sphingosine cytosol [lysosome] | several | - | - | -
sphingomyelin intracellular transport | sphingomyelin betaine [cytosol] ⇌ sphingomyelin betaine [lysosome] | several | - | - | -
SameRxns055 | alpha-Cehc [lysosome] ⇌ alpha-Cehc [extracellular space] | several | - | - | -
SameRxns057 | gama-carboxyethyl-hydroxychroman [lysosome] ⇌ gama-carboxyethyl-hydroxychroman [extracellular space] | several | - | - | -
SameRxns059 | alpha-cehc-glucuronide [lysosome] ⇌ alpha-cehc-glucuronide [extracellular space] | several | - | - | -
SameRxns061 | gama-cehc-glucuronide [lysosome] ⇌ gama-cehc-glucuronide [extracellular space] | several | - | - | -
SameRxns112 | amp c10h12n5o7p [lysosome] ⇌ amp c10h12n5o7p [cytosol] | several | - | - | -
SameRxns113 | deoxyguanosine [lysosome] ⇌ deoxyguanosine [cytosol] | several | - | - | -
SameRxns114 | DGMP [lysosome] ⇌ dgmp c10h12n5o7p [cytosol] | several | - | - | -
SameRxns115 | gmp c10h12n5o8p [lysosome] ⇌ gmp c10h12n5o8p [cytosol] | several | - | - | -
SameRxns116 | 2-deoxyadenosine [lysosome] ⇌ deoxyadenosine [cytosol] | several | - | - | -
SameRxns119 | ump c9h11n2o9p [lysosome] ⇌ ump c9h11n2o9p [cytosol] | several | - | - | -
SameRxns120 | 2'-deoxycytidine [lysosome] ⇌ deoxycytidine [cytosol] | several | - | - | -
SameRxns121 | dtmp c10h13n2o8p [lysosome] ⇌ dtmp c10h13n2o8p [cytosol] | several | - | - | -
5,6,7,8-Tetrahydrofolate transport, diffusion, lysosomal | 5,6,7,8-tetrahydrofolate [cytosol] ⇌ 5,6,7,8-tetrahydrofolate [lysosome] | several | - | - | -
thymidine facilated transport from lysosome | thymidine c10h14n2o5 [lysosome] ⇌ thymidine c10h14n2o5 [cytosol] | several | - | Slc29a3 | -
Intracellular Transport of Timnodonic Acid | 5,8,11,14,17-eicosapentenoic acid [lysosome] ⇌ 5,8,11,14,17-eicosapentenoic acid [cytosol] | several | - | - | -
Uridine facilated transport from lysosome | uridine [lysosome] ⇌ uridine [cytosol] | several | - | Slc29a3 | -
Intracellular Transport of 1-Gamma-Linolenoyl-Cholesterol, Cholesterol-Ester (18:3, Delta 6, 9, 12) | 1-gamma-linolenoyl-cholesterol, cholesterol-ester (18:3, delta 6, 9, 12) [cytosol] ⇌ 1-gamma-linolenoyl-cholesterol, cholesterol-ester (18:3, delta 6, 9, 12) [lysosome] | several | - | - | -
Intracellular Transport of 1-Timnodnoyl-Cholesterol, Cholesterol-Ester (20:5, Delta 5, 8, 11, 14, 17) | 1-timnodnoyl-cholesterol, cholesterol-ester (20:5, delta 5,8,11,14,17) [cytosol] ⇌ 1-timnodnoyl-cholesterol, cholesterol-ester (20:5, delta 5,8,11,14,17) [lysosome] | several | - | - | -
Intracellular Transport of Cholesteryl Docosahexanoate, Cholesterol-Ester (22:6, Delta 4, 7, 10, 13, 16, 19) | cholesteryl docosahexanoate, cholesterol-ester (22:6, delta 4,7,10,13,16,19) [cytosol] ⇌ cholesteryl docosahexanoate, cholesterol-ester (22:6, delta 4,7,10,13,16,19) [lysosome] | several | - | - | -
Facilitated diffusion | phosphate [lysosome] → phosphate [cytosol] | several | - | - | -
Vesicular transport | gamma-linolenic acid [lysosome] → gamma-linolenic acid [endoplasmic reticulum] | several | - | - | -
Xylose efflux from lysosome | aldehydo-d-xylose [lysosome] → aldehydo-d-xylose [cytosol] | several | - | - | -
dCMP transport to lysosol | dcmp c9h12n3o7p [cytosol] ⇌ DCMP [lysosome] | several | - | - | -
Transport of Dephospho Coenzyme A via Diffusion, Lysosomal | dephospho coenzyme a [lysosome] ⇌ dephospho-coa [cytosol] | several | - | - | -
HMR_8491 | damp c10h12n5o6p [cytosol] ⇌ damp(2-) [lysosome] | several | - | - | -
Transport of Gd1B | gd1b [cytosol] ⇌ gd1b [lysosome] | several | - | - | -
Adenosine 3', 5'-Bisphosphate Lysosome Transport | adenosine 3',5'-bismonophosphate [lysosome] → adenosine 3',5'-bismonophosphate [cytosol] | several | - | - | -